2702.148 (emmamglass/Gardnerella_Pangenome): Cysteine and methionine metabolism
Organism: Gardnerella vaginalis
20 reactions and 22 genes.
The model file names no subsystems; reactions are grouped by the subsystem or pathway that their identifiers have in BiGG, VMH, KEGG or MetaCyc, so a group may be only a fragment of its pathway.
Gene identifiers with a prefix, such as gva:HMPREF0424_0584, appear to be sequence matches in KEGG and can belong to other species.

1. (R)-2-hydroxyacid:NAD+ oxidoreductase (rxn04934_c), EC 1.1.1.272, 1.1.1.337
   (2R)-3-Sulfolactate + NAD ⇌ 3-Sulfopyruvate + NADH + H+  (cytosol)
   Genes: gva:HMPREF0424_0584

2. L-Cysteate:2-oxoglutarate aminotransferase (rxn33740_c), EC 2.6.1.1
   L-Cysteate + 2-Oxoglutarate ⇌ L-Glutamate + 3-Sulfopyruvate  (cytosol)
   Genes: gva:HMPREF0424_1220

3. 3-Sulfino-L-Alanine:2-Oxoglutarate Aminotransferase (rxn33295_c), EC 2.6.1.1
   3-Sulfinoalanine + 2-Oxoglutarate ⇌ 3-Sulfinopyruvate + L-Glutamate  (cytosol)
   Genes: gva:HMPREF0424_1220

4. CGT (rxn34671_c), EC 2.6.1.1, 2.6.1.3
   Mercaptopyruvate + L-Glutamate ⇌ 2-Oxoglutarate + L-Cysteine  (cytosol)
   Genes: gva:HMPREF0424_1220

5. L-Serine hydro-lyase (deaminating) (rxn00426_c), EC 4.3.1.17
   L-Serine ⇌ Dehydroalanine + H2O  (cytosol)
   Genes: gva:HMPREF0424_0569

6. Serine Acetyltransferase (rxn27109_c), EC 2.3.1.30
   Acetyl-CoA + L-Serine ⇌ CoA + O-Acetyl-L-serine  (cytosol)
   Genes: gvg:HMPREF0421_21032 or mpl:Mpal_1220

7. Cysteine Synthase (rxn32343_c), EC 2.5.1.47, 2.5.1.65
   H2S + O-Acetyl-L-serine → Acetate + L-Cysteine  (cytosol)
   Genes: gva:HMPREF0424_0549 or pfla:Pflav_073950

8. Homoserine O-Succinyltransferase (rxn33981_c), EC 2.3.1.46
   Succinyl-CoA + L-Homoserine → O-Succinyl-L-homoserine + CoA  (cytosol)
   Genes: gva:HMPREF0424_0141

9. Acetyl-CoA:L-homoserine O-acetyltransferase (rxn01303_c), EC 2.3.1.31
   Acetyl-CoA + L-Homoserine → O-Acetyl-L-homoserine + CoA  (cytosol)
   Genes: gva:HMPREF0424_0141

10. O-Acetyl-L-Homoserine:Hydrogen Sulfide S-(3-Amino-3-Carboxypropyl)Transferase (rxn35281_c), EC 2.5.1.49, 4.2.99.10
   H2S + O-Acetyl-L-homoserine → Acetate + Homocysteine  (cytosol)
   Genes: gva:HMPREF0424_0640

11. 5-Methyltetrahydropteroyltriglutamate---Homocysteine S-Methyltransferase (rxn35284_c), EC 2.1.1.14
   5-Methyltetrahydropteroyltri-L-glutamate + Homocysteine → Tetrahydropteroyltri-L-glutamate + L-Methionine  (cytosol)
   Genes: gva:HMPREF0424_0934

12. Methionine Adenosyltransferase (rxn28979_c), EC 2.5.1.6
   H2O + ATP + L-Methionine → Phosphate + PPi + S-Adenosyl-L-methionine + H+  (cytosol)
   Genes: geq:CG018_04705 or gva:HMPREF0424_0913

13. DNA (cytosine-5-)-methyltransferase (rxn35283_c), EC 2.1.1.37
   DNA cytosine + S-Adenosyl-L-methionine ⇌ DNA 5-methylcytosine + S-Adenosyl-homocysteine + H+  (cytosol)
   Genes: blau:DQQ01_14690 or ank:AnaeK_3948 or gva:HMPREF0424_0535 or echg:FY206_05140 or mani:DP067_03585

14. S-Adenosyl-L-homocysteine homocysteinylribohydrolase (rxn00143_c), EC 3.2.2.9
   H2O + S-Adenosyl-homocysteine ⇌ S-Ribosylhomocysteine + Adenine  (cytosol)
   Genes: gva:HMPREF0424_0220

15. 5'-methylthioadenosine nucleosidase (rxn30734_c), EC 3.2.2.16, 3.2.2.9
   H2O + 5-Methylthioadenosine ⇌ 5-Methylthio-D-ribose + Adenine  (cytosol)
   Genes: gva:HMPREF0424_0220

16. S-(5-deoxy-D-ribos-5-yl)-L-homocysteine homocysteine-lyase[(4S)-4,5-dihydroxypentan-2,3-dione-forming] (rxn14169_c), EC 4.4.1.21
   S-Ribosylhomocysteine → N-(3-Oxododecanoyl)homoserine lactone + Homocysteine  (cytosol)
   Genes: gva:HMPREF0424_1054

17. 5-Methyltetrahydrofolate:L-homocysteine S-methyltransferase (rxn35345_c), EC 2.1.1.13
   5-Methyltetrahydrofolate + Homocysteine ⇌ L-Methionine + Tetrahydrofolate  (cytosol)
   Genes: daa:AKL17_2636

18. 3-Mercaptolactate:NAD+ oxidoreductase (rxn02228_c), EC 1.1.1.27
   3-Mercaptolactate + NAD ⇌ NADH + H+ + Mercaptopyruvate  (cytosol)
   Genes: gva:HMPREF0424_0663

19. Putrescine Aminopropyltransferase (rxn28988_c), EC 2.5.1.16
   Putrescine + S-Adenosylmethioninamine ⇌ 5-Methylthioadenosine + Spermidine + H+  (cytosol)
   Genes: dat:HRM2_06250

20. S-Adenosylmethioninamine:Spermidine 3-Aminopropyltransferase (rxn34576_c), EC 2.5.1.16, 2.5.1.22
   Spermine + H+ + 5-Methylthioadenosine ⇌ Spermidine + S-Adenosylmethioninamine  (cytosol)
   Genes: dat:HRM2_06250

Genes: gva:HMPREF0424_1054, gva:HMPREF0424_0584, gva:HMPREF0424_0569, gva:HMPREF0424_0549, pfla:Pflav_073950, blau:DQQ01_14690, ank:AnaeK_3948, gva:HMPREF0424_0535, echg:FY206_05140, mani:DP067_03585, dat:HRM2_06250, geq:CG018_04705, gva:HMPREF0424_0913, gvg:HMPREF0421_21032, mpl:Mpal_1220, gva:HMPREF0424_0220, gva:HMPREF0424_0934, gva:HMPREF0424_0141, daa:AKL17_2636, gva:HMPREF0424_1220, gva:HMPREF0424_0663, gva:HMPREF0424_0640